One subsystem of AGORA2 Escherichia coli str K 12 substr W3110, a genome-scale metabolic model of Escherichia coli str K 12 substr W3110, version 2.01: 1146 reactions (part 5 of 6).

- H+ [periplasm] + Mn2+ [periplasm] => H+ [cytosol] + Mn2+ [cytosol]. manganese transport in via proton symport, periplasmatic, no gene assigned.
- D-Mannitol [extracellular space] <=> D-Mannitol [periplasm]. D-Mannitol diffusion extracellular to periplasm, no gene assigned.
- D-Mannitol [periplasm] + Phosphoenolpyruvate [cytosol] => D-Mannitol 1-phosphate [cytosol] + Pyruvate [cytosol]. mannitol transport via PEP:Pyr PTS, periplasmatic, no gene assigned.
- 3-(n-Morpholino)Propanesulfonic Acid [extracellular space] <=> 3-(n-Morpholino)Propanesulfonic Acid [periplasm]. 3-(n-Morpholino)Propanesulfonic Acid diffusion extracellular to periplasm, no gene assigned.
- ATP [cytosol] + H2O [cytosol] + 3-(n-Morpholino)Propanesulfonic Acid [periplasm] => ADP [cytosol] + H+ [cytosol] + 3-(n-Morpholino)Propanesulfonic Acid [cytosol] + phosphate [cytosol]. MOPS transport via ABC system, periplasmatic, no gene assigned.
- Menaquinone 7 [cytosol] => Menaquinone 7 [periplasm]. Menaquinone 7 secretion, periplasmatic, no gene assigned.
- Menaquinone 7 [extracellular space] <=> Menaquinone 7 [periplasm]. Menaquinone 7 diffusion extracellular to periplasm, no gene assigned.
- Morphine 3-Glucuronide [extracellular space] <=> Morphine 3-Glucuronide [periplasm]. Morphine 3-Glucuronide diffusion extracellular to periplasm, no gene assigned.
- H+ [periplasm] + Morphine 3-Glucuronide [periplasm] => H+ [cytosol] + Morphine 3-Glucuronide [cytosol]. Glucuronate transport in via proton symport Morphine 3-Glucuronide, periplasmatic, no gene assigned.
- Morphine 6-Glucuronide [extracellular space] <=> Morphine 6-Glucuronide [periplasm]. Morphine 6-Glucuronide diffusion extracellular to periplasm, no gene assigned.
- H+ [periplasm] + Morphine 6-Glucuronide [periplasm] => H+ [cytosol] + Morphine 6-Glucuronide [cytosol]. Glucuronate transport in via proton symport Morphine 6-Glucuronide, periplasmatic, no gene assigned.
- Morphine [cytosol] => Morphine [periplasm]. beta-glucuronidase reaction product export Morphine, periplasmatic, no gene assigned.
- Morphine [extracellular space] <=> Morphine [periplasm]. Morphine diffusion extracellular to periplasm, no gene assigned.
- methanesulfonate [extracellular space] <=> methanesulfonate [periplasm]. methanesulfonate diffusion extracellular to periplasm, no gene assigned.
- ATP [cytosol] + H2O [cytosol] + methanesulfonate [periplasm] => ADP [cytosol] + H+ [cytosol] + methanesulfonate [cytosol] + phosphate [cytosol]. methanesulfonate transport via ABC system (periplasm), periplasmatic, no gene assigned.
- 5-Methyltetrahydrofolate [cytosol] => 5-Methyltetrahydrofolate [periplasm]. Transport of Thf, Extracellular , periplasmatic, no gene assigned.
- Metronidazole Beta-D-Glucuronide [extracellular space] <=> Metronidazole Beta-D-Glucuronide [periplasm]. Metronidazole Beta-D-Glucuronide diffusion extracellular to periplasm, no gene assigned.
- H+ [periplasm] + Metronidazole Beta-D-Glucuronide [periplasm] => H+ [cytosol] + Metronidazole Beta-D-Glucuronide [cytosol]. Glucuronate transport in via proton symport Metronidazole Beta-D-Glucuronide, periplasmatic, no gene assigned.
- Metronidazole [cytosol] => Metronidazole [periplasm]. beta-glucuronidase reaction product export Metronidazole, periplasmatic, no gene assigned.
- Metronidazole [extracellular space] <=> Metronidazole [periplasm]. Metronidazole diffusion extracellular to periplasm, no gene assigned.
- Sodium [extracellular space] <=> Sodium [periplasm]. Sodium diffusion extracellular to periplasm, no gene assigned.
- H+ [cytosol] + Nicotinate [cytosol] <=> H+ [periplasm] + Nicotinate [periplasm]. Nicotinic acid transport by proton symport reversible, periplasmatic, no gene assigned.
- Nicotinate [extracellular space] <=> Nicotinate [periplasm]. Nicotinate diffusion extracellular to periplasm, no gene assigned.
- H+ [periplasm] + Sodium [cytosol] <=> H+ [cytosol] + Sodium [periplasm]. Sodium Proton Antiporter (H:Na Is 1:1), periplasmatic, no gene assigned.
- H+ [cytosol] + Nicotinamide [cytosol] <=> H+ [periplasm] + Nicotinamide [periplasm]. Nicotinamide transport by proton symport reversible, periplasmatic, no gene assigned.
- Nicotinamide [extracellular space] <=> Nicotinamide [periplasm]. Nicotinamide diffusion extracellular to periplasm, no gene assigned.
- Nitrosochloramphenicol [extracellular space] <=> Nitrosochloramphenicol [periplasm]. Nitrosochloramphenicol diffusion extracellular to periplasm, no gene assigned.
- Ammonium [periplasm] <=> Ammonium [cytosol]. Transport of Ammonium ion, periplasmatic, no gene assigned.
- Ammonium [extracellular space] <=> Ammonium [periplasm]. Ammonium diffusion extracellular to periplasm, no gene assigned.
- NMN [extracellular space] <=> NMN [periplasm]. NMN diffusion extracellular to periplasm, no gene assigned.
- NMN [periplasm] => NMN [cytosol]. NMN permease, periplasmatic, no gene assigned.
- Nitrite [extracellular space] <=> Nitrite [periplasm]. Nitrite diffusion extracellular to periplasm, no gene assigned.
- H+ [periplasm] + Nitrite [periplasm] => H+ [cytosol] + Nitrite [cytosol]. nitrite transport in via proton symport, irreversible, periplasmatic, no gene assigned.
- Nitrite [cytosol] + Nitrate [periplasm] => Nitrite [periplasm] + Nitrate [cytosol]. nitrate transport in via nitrite antiport, periplasmatic, no gene assigned.
- Nitrate [extracellular space] <=> Nitrate [periplasm]. Nitrate diffusion extracellular to periplasm, no gene assigned.
- ATP [cytosol] + H2O [cytosol] + Nitrate [periplasm] => ADP [cytosol] + H+ [cytosol] + Nitrate [cytosol] + phosphate [cytosol]. nitrate transport via ABC system, periplasmatic (EC 3.6.3.26), no gene assigned.
- Nisoldipine (M5) Glucuronide [extracellular space] <=> Nisoldipine (M5) Glucuronide [periplasm]. Nisoldipine (M5) Glucuronide diffusion extracellular to periplasm, no gene assigned.
- H+ [periplasm] + Nisoldipine (M5) Glucuronide [periplasm] => H+ [cytosol] + Nisoldipine (M5) Glucuronide [cytosol]. Glucuronate transport in via proton symport Nisoldipine (M5) Glucuronide, periplasmatic, no gene assigned.
- Nisoldipine (M5) [cytosol] => Nisoldipine (M5) [periplasm]. beta-glucuronidase reaction product export Nisoldipine (M5), periplasmatic, no gene assigned.
- Nisoldipine (M5) [extracellular space] <=> Nisoldipine (M5) [periplasm]. Nisoldipine (M5) diffusion extracellular to periplasm, no gene assigned.
- Norverapamil Glucuronide [extracellular space] <=> Norverapamil Glucuronide [periplasm]. Norverapamil Glucuronide diffusion extracellular to periplasm, no gene assigned.
- H+ [periplasm] + Norverapamil Glucuronide [periplasm] => H+ [cytosol] + Norverapamil Glucuronide [cytosol]. Glucuronate transport in via proton symport Norverapamil Glucuronide, periplasmatic, no gene assigned.
- Norverapamil [extracellular space] <=> Norverapamil [periplasm]. Norverapamil diffusion extracellular to periplasm, no gene assigned.
- Nitrazepam, Benzalin, Neozepam [extracellular space] <=> Nitrazepam, Benzalin, Neozepam [periplasm]. Nitrazepam, Benzalin, Neozepam diffusion extracellular to periplasm, no gene assigned.
- N-Hydroxylated Phenacetin Glucuronide [extracellular space] <=> N-Hydroxylated Phenacetin Glucuronide [periplasm]. N-Hydroxylated Phenacetin Glucuronide diffusion extracellular to periplasm, no gene assigned.
- N-Hydroxylated Phenacetin Glucuronide [periplasm] + H+ [periplasm] => N-Hydroxylated Phenacetin Glucuronide [cytosol] + H+ [cytosol]. Glucuronate transport in via proton symport N-Hydroxylated Phenacetin Glucuronide, periplasmatic, no gene assigned.
- N-Hydroxylated Phenacetin [cytosol] => N-Hydroxylated Phenacetin [periplasm]. beta-glucuronidase reaction product export N-Hydroxylated Phenacetin, periplasmatic, no gene assigned.
- N-Hydroxylated Phenacetin [extracellular space] <=> N-Hydroxylated Phenacetin [periplasm]. N-Hydroxylated Phenacetin diffusion extracellular to periplasm, no gene assigned.
- O2 [periplasm] => O2 [cytosol]. O2 transport in via diffusion, periplasmatic, no gene assigned.
- O2 [extracellular space] <=> O2 [periplasm]. O2 diffusion extracellular to periplasm, no gene assigned.
- octadecanoate (n-C18:0) [extracellular space] <=> octadecanoate (n-C18:0) [periplasm]. octadecanoate (n-C18:0) diffusion extracellular to periplasm, no gene assigned.
- H+ [periplasm] + octadecanoate (n-C18:0) [periplasm] => H+ [cytosol] + octadecanoate (n-C18:0) [cytosol]. Octadecanoate transport via proton symport, periplasmatic, no gene assigned.
- O-Desmethylepigalantamine Glucuronide [extracellular space] <=> O-Desmethylepigalantamine Glucuronide [periplasm]. O-Desmethylepigalantamine Glucuronide diffusion extracellular to periplasm, no gene assigned.
- H+ [periplasm] + O-Desmethylepigalantamine Glucuronide [periplasm] => H+ [cytosol] + O-Desmethylepigalantamine Glucuronide [cytosol]. Glucuronate transport in via proton symport O-Desmethylepigalantamine Glucuronide, periplasmatic, no gene assigned.
- O-Desmethylepigalantamine [cytosol] => O-Desmethylepigalantamine [periplasm]. beta-glucuronidase reaction product export O-Desmethylepigalantamine, periplasmatic, no gene assigned.
- O-Desmethylepigalantamine [extracellular space] <=> O-Desmethylepigalantamine [periplasm]. O-Desmethylepigalantamine diffusion extracellular to periplasm, no gene assigned.
- O-Desmethylgalantamine Glucuronide [extracellular space] <=> O-Desmethylgalantamine Glucuronide [periplasm]. O-Desmethylgalantamine Glucuronide diffusion extracellular to periplasm, no gene assigned.
- H+ [periplasm] + O-Desmethylgalantamine Glucuronide [periplasm] => H+ [cytosol] + O-Desmethylgalantamine Glucuronide [cytosol]. Glucuronate transport in via proton symport O-Desmethylgalantamine Glucuronide, periplasmatic, no gene assigned.
- O-Desmethylgalantamine [cytosol] => O-Desmethylgalantamine [periplasm]. beta-glucuronidase reaction product export O-Desmethylgalantamine, periplasmatic, no gene assigned.
- O-Desmethylgalantamine [extracellular space] <=> O-Desmethylgalantamine [periplasm]. O-Desmethylgalantamine diffusion extracellular to periplasm, no gene assigned.
- Etravarine Monohydroxylated Glucuronide (M7) [extracellular space] <=> Etravarine Monohydroxylated Glucuronide (M7) [periplasm]. Etravarine Monohydroxylated Glucuronide (M7) diffusion extracellular to periplasm, no gene assigned.
- H+ [periplasm] + Etravarine Monohydroxylated Glucuronide (M7) [periplasm] => H+ [cytosol] + Etravarine Monohydroxylated Glucuronide (M7) [cytosol]. Glucuronate transport in via proton symport Etravarine Monohydroxylated Glucuronide (M7), periplasmatic, no gene assigned.
- Etravarine Monohydroxylated (M1, M2, M3) [cytosol] => Etravarine Monohydroxylated (M1, M2, M3) [periplasm]. beta-glucuronidase reaction product export Etravarine Monohydroxylated (M1  M2  M3), periplasmatic, no gene assigned.
- Etravarine Monohydroxylated (M1, M2, M3) [extracellular space] <=> Etravarine Monohydroxylated (M1, M2, M3) [periplasm]. Etravarine Monohydroxylated (M1, M2, M3) diffusion extracellular to periplasm, no gene assigned.
- Phenobarbital O-Glucuronide [extracellular space] <=> Phenobarbital O-Glucuronide [periplasm]. Phenobarbital O-Glucuronide diffusion extracellular to periplasm, no gene assigned.
- H+ [periplasm] + Phenobarbital O-Glucuronide [periplasm] => H+ [cytosol] + Phenobarbital O-Glucuronide [cytosol]. Glucuronate transport in via proton symport Phenobarbital O-Glucuronide, periplasmatic, no gene assigned.
- P-Hydroxyphenobarbital [cytosol] => P-Hydroxyphenobarbital [periplasm]. beta-glucuronidase reaction product export P-Hydroxyphenobarbital, periplasmatic, no gene assigned.
- P-Hydroxyphenobarbital [extracellular space] <=> P-Hydroxyphenobarbital [periplasm]. P-Hydroxyphenobarbital diffusion extracellular to periplasm, no gene assigned.
- phenylacetate [extracellular space] <=> phenylacetate [periplasm]. phenylacetate diffusion extracellular to periplasm, no gene assigned.
- H+ [periplasm] + phenylacetate [periplasm] <=> H+ [cytosol] + phenylacetate [cytosol]. phenylacetate transport in via proton symporter, periplasmatic, no gene assigned.
- Lead [extracellular space] <=> Lead [periplasm]. Lead diffusion extracellular to periplasm, no gene assigned.
- ATP [cytosol] + H2O [cytosol] + Lead [cytosol] => ADP [cytosol] + H+ [cytosol] + Lead [periplasm] + phosphate [cytosol]. Lead (Pb+2) ABC transporter, periplasmatic, no gene assigned.
- p-Cresol [extracellular space] <=> p-Cresol [periplasm]. p-Cresol diffusion extracellular to periplasm, no gene assigned.
- H+ [periplasm] + p-Cresol [periplasm] <=> H+ [cytosol] + p-Cresol [cytosol]. p-cresol transport via proton symport, periplasmatic, no gene assigned.
- Protoheme [extracellular space] <=> Protoheme [periplasm]. Protoheme diffusion extracellular to periplasm, no gene assigned.
- ATP [cytosol] + H2O [cytosol] + Protoheme [periplasm] => ADP [cytosol] + H+ [cytosol] + Protoheme [cytosol] + phosphate [cytosol]. Heme transport via ABC system, periplasmatic, no gene assigned.
- L-phenylalanine [extracellular space] <=> L-phenylalanine [periplasm]. L-phenylalanine diffusion extracellular to periplasm, no gene assigned.
- H+ [periplasm] + L-phenylalanine [periplasm] => H+ [cytosol] + L-phenylalanine [cytosol]. L-phenylalanine transport via proton symport, periplasmatic, no gene assigned.
- L-phenylalanine [periplasm] <=> L-phenylalanine [cytosol]. Transport of L-Phenylalanine  via Diffusion, periplasmatic, no gene assigned.
- 3-(3-Hydroxyphenyl)Propionate Glucuronide [extracellular space] <=> 3-(3-Hydroxyphenyl)Propionate Glucuronide [periplasm]. 3-(3-Hydroxyphenyl)Propionate Glucuronide diffusion extracellular to periplasm, no gene assigned.
- H+ [periplasm] + 3-(3-Hydroxyphenyl)Propionate Glucuronide [periplasm] => H+ [cytosol] + 3-(3-Hydroxyphenyl)Propionate Glucuronide [cytosol]. Glucuronate transport in via proton symport 3-(3-Hydroxyphenyl)Propionate Glucuronide, periplasmatic, no gene assigned.
- p-hydroxyphenylpropionic acid [cytosol] => p-hydroxyphenylpropionic acid [periplasm]. beta-glucuronidase reaction product export 3-(3-hydroxyphenyl)propionate, periplasmatic, no gene assigned.
- p-hydroxyphenylpropionic acid [extracellular space] <=> p-hydroxyphenylpropionic acid [periplasm]. p-hydroxyphenylpropionic acid diffusion extracellular to periplasm, no gene assigned.
- Phenacetin Glucuronide [extracellular space] <=> Phenacetin Glucuronide [periplasm]. Phenacetin Glucuronide diffusion extracellular to periplasm, no gene assigned.
- H+ [periplasm] + Phenacetin Glucuronide [periplasm] => H+ [cytosol] + Phenacetin Glucuronide [cytosol]. Glucuronate transport in via proton symport Phenacetin Glucuronide, periplasmatic, no gene assigned.
- Pimelate [extracellular space] <=> Pimelate [periplasm]. Pimelate diffusion extracellular to periplasm, no gene assigned.
- Pimelate [periplasm] <=> Pimelate [cytosol]. pimelate transport via diffusion, reversible, periplasmatic, no gene assigned.
- ATP [cytosol] + H2O [cytosol] + phosphate [periplasm] => ADP [cytosol] + H+ [cytosol] + 2 phosphate [cytosol]. phosphate transport via ABC system, periplasmatic, no gene assigned.
- H+ [periplasm] + phosphate [periplasm] => H+ [cytosol] + phosphate [cytosol]. PIt6b irreversible, periplasmatic, no gene assigned.
- 3 Sodium [periplasm] + phosphate [periplasm] => 3 Sodium [cytosol] + phosphate [cytosol]. PIt7ir, periplasmatic, no gene assigned.
- phosphate [extracellular space] <=> phosphate [periplasm]. hydrogenphosphate diffusion extracellular to periplasm, no gene assigned.
- (R)-Pantothenate [extracellular space] <=> (R)-Pantothenate [periplasm]. (R)-Pantothenate diffusion extracellular to periplasm, no gene assigned.
- Sodium [periplasm] + (R)-Pantothenate [periplasm] => Sodium [cytosol] + (R)-Pantothenate [cytosol]. Pantothenate sodium symporter, periplasmatic, no gene assigned.
- H+ [cytosol] + Propionate [cytosol] <=> H+ [periplasm] + Propionate [periplasm]. Propionate transport via proton symport reversible, periplasmatic, no gene assigned.
- Propionate [extracellular space] <=> Propionate [periplasm]. propionate diffusion extracellular to periplasm, no gene assigned.
- H+ [cytosol] + Diphosphate [cytosol] => H+ [periplasm] + Diphosphate [periplasm]. Diphosphate export via proton symport, periplasmatic, no gene assigned.
- Diphosphate [extracellular space] <=> Diphosphate [periplasm]. Diphosphate diffusion extracellular to periplasm, no gene assigned.
- Phenylpropanoate [extracellular space] <=> Phenylpropanoate [periplasm]. Phenylpropanoate diffusion extracellular to periplasm, no gene assigned.
- H+ [periplasm] + Phenylpropanoate [periplasm] <=> H+ [cytosol] + Phenylpropanoate [cytosol]. 3-phenylpropionate transport via proton symport, reversible, periplasmatic, no gene assigned.
- Probenecid Acyl Beta-D-Glucuronide [extracellular space] <=> Probenecid Acyl Beta-D-Glucuronide [periplasm]. Probenecid Acyl Beta-D-Glucuronide diffusion extracellular to periplasm, no gene assigned.
- H+ [periplasm] + Probenecid Acyl Beta-D-Glucuronide [periplasm] => H+ [cytosol] + Probenecid Acyl Beta-D-Glucuronide [cytosol]. Glucuronate transport in via proton symport Probenecid Acyl Beta-D-Glucuronide, periplasmatic, no gene assigned.
- Probenecid [cytosol] => Probenecid [periplasm]. beta-glucuronidase reaction product export Probenecid, periplasmatic, no gene assigned.
- Probenecid [extracellular space] <=> Probenecid [periplasm]. Probenecid diffusion extracellular to periplasm, no gene assigned.
- Prontosil Glucuronide [extracellular space] <=> Prontosil Glucuronide [periplasm]. Prontosil Glucuronide diffusion extracellular to periplasm, no gene assigned.
- H+ [periplasm] + Prontosil Glucuronide [periplasm] => H+ [cytosol] + Prontosil Glucuronide [cytosol]. Glucuronate transport in via proton symport Prontosil Glucuronide, periplasmatic, no gene assigned.
- Prontosil [cytosol] => Prontosil [periplasm]. beta-glucuronidase reaction product export Prontosil, periplasmatic, no gene assigned.
- Prontosil [extracellular space] <=> Prontosil [periplasm]. Prontosil diffusion extracellular to periplasm, no gene assigned.
- Propranolol Glucuronide [extracellular space] <=> Propranolol Glucuronide [periplasm]. Propranolol Glucuronide diffusion extracellular to periplasm, no gene assigned.
- H+ [periplasm] + Propranolol Glucuronide [periplasm] => H+ [cytosol] + Propranolol Glucuronide [cytosol]. Glucuronate transport in via proton symport Propranolol Glucuronide, periplasmatic, no gene assigned.
- Propranolol [cytosol] => Propranolol [periplasm]. beta-glucuronidase reaction product export Propranolol, periplasmatic, no gene assigned.
- Propranolol [extracellular space] <=> Propranolol [periplasm]. Propranolol diffusion extracellular to periplasm, no gene assigned.
- L-proline [extracellular space] <=> L-proline [periplasm]. L-proline diffusion extracellular to periplasm, no gene assigned.
- L-proline [periplasm] <=> L-proline [cytosol]. Transport of Proline via Pat4, periplasmatic, no gene assigned.
- ATP [cytosol] + H2O [cytosol] + L-proline [periplasm] => ADP [cytosol] + H+ [cytosol] + phosphate [cytosol] + L-proline [cytosol]. L-proline transport via ABC system, periplasmatic, no gene assigned.
- H+ [periplasm] + L-proline [periplasm] => H+ [cytosol] + L-proline [cytosol]. L proline transport in via proton symport, periplasmatic, no gene assigned.
- Sodium [periplasm] + L-proline [periplasm] => Sodium [cytosol] + L-proline [cytosol]. Na+/Proline-L Symporter, periplasmatic, no gene assigned.
- Paroxetine Mii Glucuronide [extracellular space] <=> Paroxetine Mii Glucuronide [periplasm]. Paroxetine Mii Glucuronide diffusion extracellular to periplasm, no gene assigned.
- H+ [periplasm] + Paroxetine Mii Glucuronide [periplasm] => H+ [cytosol] + Paroxetine Mii Glucuronide [cytosol]. Glucuronate transport in via proton symport Paroxetine Mii Glucuronide, periplasmatic, no gene assigned.
- Paroxetine Mii [cytosol] => Paroxetine Mii [periplasm]. beta-glucuronidase reaction product export Paroxetine Mii, periplasmatic, no gene assigned.
- Paroxetine Mii [extracellular space] <=> Paroxetine Mii [periplasm]. Paroxetine Mii diffusion extracellular to periplasm, no gene assigned.
- Paroxetine Mi Glucuronide [extracellular space] <=> Paroxetine Mi Glucuronide [periplasm]. Paroxetine Mi Glucuronide diffusion extracellular to periplasm, no gene assigned.
- H+ [periplasm] + Paroxetine Mi Glucuronide [periplasm] => H+ [cytosol] + Paroxetine Mi Glucuronide [cytosol]. Glucuronate transport in via proton symport Paroxetine Mi Glucuronide, periplasmatic, no gene assigned.
- Paroxetine Mi [cytosol] => Paroxetine Mi [periplasm]. beta-glucuronidase reaction product export Paroxetine Mi, periplasmatic, no gene assigned.
- Paroxetine Mi [extracellular space] <=> Paroxetine Mi [periplasm]. Paroxetine Mi diffusion extracellular to periplasm, no gene assigned.
- pitavastatin-glucuronide [extracellular space] <=> pitavastatin-glucuronide [periplasm]. pitavastatin-glucuronide diffusion extracellular to periplasm, no gene assigned.
- H+ [periplasm] + pitavastatin-glucuronide [periplasm] => H+ [cytosol] + pitavastatin-glucuronide [cytosol]. Glucuronate transport in via proton symport pitavastatin-glucuronide, periplasmatic, no gene assigned.
- pitavastatin [cytosol] => pitavastatin [periplasm]. beta-glucuronidase reaction product export pitavastatin, periplasmatic, no gene assigned.
- pitavastatin [extracellular space] <=> pitavastatin [periplasm]. pitavastatin diffusion extracellular to periplasm, no gene assigned.
- pravastatin glucuronide [extracellular space] <=> pravastatin glucuronide [periplasm]. pravastatin glucuronide diffusion extracellular to periplasm, no gene assigned.
- H+ [periplasm] + pravastatin glucuronide [periplasm] => H+ [cytosol] + pravastatin glucuronide [cytosol]. Glucuronate transport in via proton symport pravastatin glucuronide, periplasmatic, no gene assigned.
- pravastatin [cytosol] => pravastatin [periplasm]. beta-glucuronidase reaction product export pravastatin, periplasmatic, no gene assigned.
- pravastatin [extracellular space] <=> pravastatin [periplasm]. pravastatin diffusion extracellular to periplasm, no gene assigned.
- Pyridoxamine [extracellular space] <=> Pyridoxamine [periplasm]. Pyridoxamine diffusion extracellular to periplasm, no gene assigned.
- ATP [cytosol] + H2O [cytosol] + Pyridoxamine [periplasm] => ADP [cytosol] + H+ [cytosol] + phosphate [cytosol] + Pyridoxamine [cytosol]. Pyridoxamine transport via ECF transporter, periplasmatic, no gene assigned.
- Pyridoxine [extracellular space] <=> Pyridoxine [periplasm]. Pyridoxine diffusion extracellular to periplasm, no gene assigned.
- ATP [cytosol] + H2O [cytosol] + Pyridoxine [periplasm] => ADP [cytosol] + H+ [cytosol] + phosphate [cytosol] + Pyridoxine [cytosol]. Pyridoxine transport via ECF transporter, periplasmatic, no gene assigned.
- Pyridoxal [extracellular space] <=> Pyridoxal [periplasm]. Pyridoxal diffusion extracellular to periplasm, no gene assigned.
- ATP [cytosol] + H2O [cytosol] + Pyridoxal [periplasm] => ADP [cytosol] + H+ [cytosol] + phosphate [cytosol] + Pyridoxal [cytosol]. Pyridoxal transport via ECF transporter, periplasmatic, no gene assigned.
- Ubiquinone-8 [extracellular space] <=> Ubiquinone-8 [periplasm]. Ubiquinone-8 diffusion extracellular to periplasm, no gene assigned.
- Lactam N-Glucuronide Of R406 [extracellular space] <=> Lactam N-Glucuronide Of R406 [periplasm]. Lactam N-Glucuronide Of R406 diffusion extracellular to periplasm, no gene assigned.
- H+ [periplasm] + Lactam N-Glucuronide Of R406 [periplasm] => H+ [cytosol] + Lactam N-Glucuronide Of R406 [cytosol]. Glucuronate transport in via proton symport Lactam N-Glucuronide Of R406, periplasmatic, no gene assigned.
- R406 [cytosol] => R406 [periplasm]. beta-glucuronidase reaction product export R406, periplasmatic, no gene assigned.
- R406 [extracellular space] <=> R406 [periplasm]. R406 diffusion extracellular to periplasm, no gene assigned.
- Glucuronide R529 [extracellular space] <=> Glucuronide R529 [periplasm]. Glucuronide R529 diffusion extracellular to periplasm, no gene assigned.
- H+ [periplasm] + Glucuronide R529 [periplasm] => H+ [cytosol] + Glucuronide R529 [cytosol]. Glucuronate transport in via proton symport Glucuronide R529, periplasmatic, no gene assigned.
- R529 [cytosol] => R529 [periplasm]. beta-glucuronidase reaction product export R529, periplasmatic, no gene assigned.
- R529 [extracellular space] <=> R529 [periplasm]. R529 diffusion extracellular to periplasm, no gene assigned.
- R788 (Fostamatinib) [extracellular space] <=> R788 (Fostamatinib) [periplasm]. R788 (Fostamatinib) diffusion extracellular to periplasm, no gene assigned.
- regorafenib-N-ß-glucuronide [extracellular space] <=> regorafenib-N-ß-glucuronide [periplasm]. regorafenib-N-?î?Ö-glucuronide diffusion extracellular to periplasm, no gene assigned.
- H+ [periplasm] + regorafenib-N-ß-glucuronide [periplasm] => H+ [cytosol] + regorafenib-N-ß-glucuronide [cytosol]. Glucuronate transport in via proton symport regorafenib-glucuronide, periplasmatic, no gene assigned.
- Regorafenib [cytosol] => Regorafenib [periplasm]. beta-glucuronidase reaction product export regorafenib, periplasmatic, no gene assigned.
- Regorafenib [extracellular space] <=> Regorafenib [periplasm]. Regorafenib diffusion extracellular to periplasm, no gene assigned.
- Repaglinide Acyl-Beta-D-Glucuronide [extracellular space] <=> Repaglinide Acyl-Beta-D-Glucuronide [periplasm]. Repaglinide Acyl-Beta-D-Glucuronide diffusion extracellular to periplasm, no gene assigned.
- H+ [periplasm] + Repaglinide Acyl-Beta-D-Glucuronide [periplasm] => H+ [cytosol] + Repaglinide Acyl-Beta-D-Glucuronide [cytosol]. Glucuronate transport in via proton symport Repaglinide Acyl-Beta-D-Glucuronide, periplasmatic, no gene assigned.
- Repaglinide [cytosol] => Repaglinide [periplasm]. beta-glucuronidase reaction product export Repaglinide, periplasmatic, no gene assigned.
- Repaglinide [extracellular space] <=> Repaglinide [periplasm]. Repaglinide diffusion extracellular to periplasm, no gene assigned.
- Riboflavin [extracellular space] <=> Riboflavin [periplasm]. Riboflavin diffusion extracellular to periplasm, no gene assigned.
- H+ [periplasm] + Riboflavin [periplasm] <=> H+ [cytosol] + Riboflavin [cytosol]. riboflavin transport in via proton symport reversible, periplasmatic, no gene assigned.
- D-ribose [extracellular space] <=> D-ribose [periplasm]. D-ribose diffusion extracellular to periplasm, no gene assigned.
- ATP [cytosol] + H2O [cytosol] + D-ribose [periplasm] => ADP [cytosol] + H+ [cytosol] + phosphate [cytosol] + D-ribose [cytosol]. D-ribose transport via ABC system, periplasmatic (EC 3.6.3.17), no gene assigned.
- ATP [cytosol] + H2O [cytosol] + D-ribose [cytosol] => ADP [cytosol] + H+ [cytosol] + phosphate [cytosol] + D-ribose [periplasm]. D-ribose transport out via ABC system, periplasmatic, no gene assigned.
- L-Rhamnose [extracellular space] <=> L-Rhamnose [periplasm]. L-Rhamnose diffusion extracellular to periplasm, no gene assigned.
- H+ [periplasm] + L-Rhamnose [periplasm] <=> H+ [cytosol] + L-Rhamnose [cytosol]. L-rhamnose transport via proton symport, periplasmatic, no gene assigned.
- SKF 104557 Carbamyl Glucuronide [extracellular space] <=> SKF 104557 Carbamyl Glucuronide [periplasm]. SKF 104557 Carbamyl Glucuronide diffusion extracellular to periplasm, no gene assigned.
- H+ [periplasm] + SKF 104557 Carbamyl Glucuronide [periplasm] => H+ [cytosol] + SKF 104557 Carbamyl Glucuronide [cytosol]. Glucuronate transport in via proton symport SKF 104557 Carbamyl Glucuronide, periplasmatic, no gene assigned.
- SKF 104557 (N-Despropyl Ropinirole) [cytosol] => SKF 104557 (N-Despropyl Ropinirole) [periplasm]. beta-glucuronidase reaction product export SKF 104557  (N-Despropyl Ropinirole), periplasmatic, no gene assigned.
- SKF 104557 (N-Despropyl Ropinirole) [extracellular space] <=> SKF 104557 (N-Despropyl Ropinirole) [periplasm]. SKF 104557  (N-Despropyl Ropinirole) diffusion extracellular to periplasm, no gene assigned.
- SKF 96990 Glucuronide [extracellular space] <=> SKF 96990 Glucuronide [periplasm]. SKF 96990 Glucuronide diffusion extracellular to periplasm, no gene assigned.
- H+ [periplasm] + SKF 96990 Glucuronide [periplasm] => H+ [cytosol] + SKF 96990 Glucuronide [cytosol]. Glucuronate transport in via proton symport SKF 96990 Glucuronide, periplasmatic, no gene assigned.
- SKF 96990 [cytosol] => SKF 96990 [periplasm]. beta-glucuronidase reaction product export SKF 96990, periplasmatic, no gene assigned.
- SKF 96990 [extracellular space] <=> SKF 96990 [periplasm]. SKF 96990 diffusion extracellular to periplasm, no gene assigned.
- SKF 89124 Glucuronide [extracellular space] <=> SKF 89124 Glucuronide [periplasm]. SKF 89124 Glucuronide diffusion extracellular to periplasm, no gene assigned.
- H+ [periplasm] + SKF 89124 Glucuronide [periplasm] => H+ [cytosol] + SKF 89124 Glucuronide [cytosol]. Glucuronate transport in via proton symport SKF 89124 Glucuronide, periplasmatic, no gene assigned.
- Hydroxy Ropinirole [cytosol] => Hydroxy Ropinirole [periplasm]. beta-glucuronidase reaction product export Hydroxy Ropinirole, periplasmatic, no gene assigned.
- Hydroxy Ropinirole [extracellular space] <=> Hydroxy Ropinirole [periplasm]. Hydroxy Ropinirole diffusion extracellular to periplasm, no gene assigned.
- rosuvastatin-glucuronide [extracellular space] <=> rosuvastatin-glucuronide [periplasm]. rosuvastatin-glucuronide diffusion extracellular to periplasm, no gene assigned.
- H+ [periplasm] + rosuvastatin-glucuronide [periplasm] => H+ [cytosol] + rosuvastatin-glucuronide [cytosol]. Glucuronate transport in via proton symport rosuvastatin-glucuronide, periplasmatic, no gene assigned.
- rosuvastatin [cytosol] => rosuvastatin [periplasm]. beta-glucuronidase reaction product export rosuvastatin, periplasmatic, no gene assigned.
- rosuvastatin [extracellular space] <=> rosuvastatin [periplasm]. rosuvastatin diffusion extracellular to periplasm, no gene assigned.
- R-6-Hydroxywarfarin Glucuronate [extracellular space] <=> R-6-Hydroxywarfarin Glucuronate [periplasm]. R-6-Hydroxywarfarin Glucuronate diffusion extracellular to periplasm, no gene assigned.
- R-6-Hydroxywarfarin Glucuronate [periplasm] + H+ [periplasm] => R-6-Hydroxywarfarin Glucuronate [cytosol] + H+ [cytosol]. Glucuronate transport in via proton symport R-6-Hydroxywarfarin Glucuronate, periplasmatic, no gene assigned.
- R-6-Hydroxywarfarin [cytosol] => R-6-Hydroxywarfarin [periplasm]. beta-glucuronidase reaction product export R-6-Hydroxywarfarin, periplasmatic, no gene assigned.
- R-6-Hydroxywarfarin [extracellular space] <=> R-6-Hydroxywarfarin [periplasm]. R-6-Hydroxywarfarin diffusion extracellular to periplasm, no gene assigned.
- R-7-Hydroxy Warfarin Glucuronate [extracellular space] <=> R-7-Hydroxy Warfarin Glucuronate [periplasm]. R-7-Hydroxy Warfarin Glucuronate diffusion extracellular to periplasm, no gene assigned.
- R-7-Hydroxy Warfarin Glucuronate [periplasm] + H+ [periplasm] => R-7-Hydroxy Warfarin Glucuronate [cytosol] + H+ [cytosol]. Glucuronate transport in via proton symport R-7-Hydroxy Warfarin Glucuronate, periplasmatic, no gene assigned.
- R-7-Hydroxywarfarin [cytosol] => R-7-Hydroxywarfarin [periplasm]. beta-glucuronidase reaction product export R-7-Hydroxywarfarin, periplasmatic, no gene assigned.
- R-7-Hydroxywarfarin [extracellular space] <=> R-7-Hydroxywarfarin [periplasm]. R-7-Hydroxywarfarin diffusion extracellular to periplasm, no gene assigned.
- R-8-Hydroxywarfarin Glucuronate [extracellular space] <=> R-8-Hydroxywarfarin Glucuronate [periplasm]. R-8-Hydroxywarfarin Glucuronate diffusion extracellular to periplasm, no gene assigned.
- R-8-Hydroxywarfarin Glucuronate [periplasm] + H+ [periplasm] => R-8-Hydroxywarfarin Glucuronate [cytosol] + H+ [cytosol]. Glucuronate transport in via proton symport R-8-Hydroxywarfarin Glucuronate, periplasmatic, no gene assigned.
- R-8-Hydroxywarfarin [cytosol] => R-8-Hydroxywarfarin [periplasm]. beta-glucuronidase reaction product export R-8-Hydroxywarfarin, periplasmatic, no gene assigned.
- R-8-Hydroxywarfarin [extracellular space] <=> R-8-Hydroxywarfarin [periplasm]. R-8-Hydroxywarfarin diffusion extracellular to periplasm, no gene assigned.
- Salicin [extracellular space] <=> Salicin [periplasm]. Salicin diffusion extracellular to periplasm, no gene assigned.
- Phosphoenolpyruvate [cytosol] + Salicin [periplasm] => Pyruvate [cytosol] + Salicin 6-phosphate [cytosol]. salicin transport via PEP:Pyr PTS, periplasmatic, no gene assigned.
- D-glucitol [extracellular space] <=> D-glucitol [periplasm]. D-glucitol diffusion extracellular to periplasm, no gene assigned.
- Phosphoenolpyruvate [cytosol] + D-glucitol [periplasm] => Pyruvate [cytosol] + D-Sorbitol 6-phosphate [cytosol]. D sorbitol transport via PEPPyr PTS, periplasmatic, no gene assigned.
- Sb-611855 (Intermediate Of M3) [cytosol] => Sb-611855 (Intermediate Of M3) [periplasm]. beta-glucuronidase reaction product export Sb-611855 (Intermediate Of M3), periplasmatic, no gene assigned.
- Sb-611855 (Intermediate Of M3) [extracellular space] <=> Sb-611855 (Intermediate Of M3) [periplasm]. Sb-611855 (Intermediate Of M3) diffusion extracellular to periplasm, no gene assigned.
- Sb_Y (Intermediate Of M4) [cytosol] => Sb_Y (Intermediate Of M4) [periplasm]. beta-glucuronidase reaction product export Sb_Y (Intermediate Of M4), periplasmatic, no gene assigned.
- Sb_Y (Intermediate Of M4) [extracellular space] <=> Sb_Y (Intermediate Of M4) [periplasm]. Sb_Y (Intermediate Of M4) diffusion extracellular to periplasm, no gene assigned.
- SCH 488128 [extracellular space] <=> SCH 488128 [periplasm]. SCH 488128 diffusion extracellular to periplasm, no gene assigned.

Subsystem: Transport, periplasmatic